One subsystem of output_orthofinder_from_sf301 (PaulineGHG/aucomana), a genome-scale metabolic model of an organism or community that the file does not name: 3 reactions and 4 genes.

reaction | equation | compartment | EC | gene rule | PMID
serine hydroxymethyltransferase | L-serine + a tetrahydrofolate ⇌ a 5,10-methylenetetrahydrofolate + glycine + H2O | cytosol | - | EcHS_A2704 | -
glycine decarboxylase, P protein of glycine cleavage system | glycine + a tetrahydrofolate + NAD+ ⇌ a 5,10-methylenetetrahydrofolate + ammonium + CO2 + NADH | cytosol | - | (EcHS_A3062) or (EcHS_A3064) | -
phosphoglycolate phosphatase | H2O + 2-phosphoglycolate → glycolate + phosphate | cytosol | - | EcHS_A3581 | -

Genes: EcHS_A3062, EcHS_A3064, EcHS_A2704, EcHS_A3581

Subsystem: photorespiration